A KEGG organism pathway
Organism: Bacillus thuringiensis YWC2-8 (Prokaryotes > Bacteria > Bacilli > Bacillus)
The steps and any description are KEGG's general ones. This genome's genes are matched to them by orthology.

## Reactions
D-Glucose 1-phosphate => dTDP-glucose. dTTP + D-Glucose 1-phosphate <=> Diphosphate + dTDP-glucose (R02328, EC 2.7.7.24). Catalysed by glucose-1-phosphate thymidylyltransferase: AQ980_23745.
dTDP-glucose => dTDP-4-oxo-6-deoxy-D-glucose. dTDP-glucose <=> dTDP-4-oxo-6-deoxy-D-glucose + H2O (R06513, EC 4.2.1.46). Catalysed by dTDP-glucose 4,6-dehydratase: AQ980_23735.

## Compounds on the reference map, across all species
D-Glucose 1-phosphate; dTDP-glucose; dTDP-4-amino-4,6-dideoxy-D-glucose; Acarbose; dTDP-4-oxo-6-deoxy-D-glucose; Validamycin A; 2-epi-5-epi-Valiolone; 2-epi-5-epi-Valiolone 7-phosphate; 5-epi-Valiolone 7-phosphate; 5-epi-Valiolone; 2-Keto-5-epi-valiolone; Valienone; Valienone 7-phosphate; Salbostatin; Cetoniacytone A; Validoxylamine A; alpha-D-Sedoheptulopyranose 7-phosphate; Acarbose 7IV-phosphate; 5-epi-Valiolol 7-phosphate; 1-epi-Valienol 7-phosphate; 1,7-Diphospho-1-epi-valienol; NDP-1-epi-valienol 7-phosphate; dTDP-acarviose-7-phosphate; 1-epi-Valienol 1-phosphate; NDP-1-epi-valienol; Salbostatin 6'-phosphate; Validamine 7-phosphate; Validone 7-phosphate; Validoxylamine A 7'-phosphate; 2-Amino-5-epi-valiolone; 2-Aminovalienone; Cetoniacytone B; Validamycin B; Valienol 1-phosphate; GDP-valienol; Valienol 7-phosphate

Name of this pathway: Acarbose and validamycin biosynthesis - Bacillus thuringiensis YWC2-8
KEGG pathway bthy00525
Class: Metabolism > Biosynthesis of other secondary metabolites

## Related pathways
Pentose phosphate pathway; Amino sugar and nucleotide sugar metabolism
